One subsystem of Gut microbiome atlas model msp_0450, a genome-scale metabolic model of Clostridiales bacterium UBA4224 (metagenomic species pangenome msp_0450): 7 reactions.
The model file names no subsystems; reactions are grouped by the subsystem or pathway that their identifiers have in BiGG, VMH, KEGG or MetaCyc, so a group may be only a fragment of its pathway.

1. 5-Oxoproline amidohydrolase (ATP-hydrolysing), EC 3.5.2.9
   2 H2O + ATP + 5-Oxoproline => ADP + Phosphate + L-Glutamate + H+  (cytosol)

2. glutathione hydralase (periplasmic), EC 2.3.2.2, 3.4.11.4
   H2O + GSH <=> L-Glutamate + Cys-Gly  (cytosol)

3. membrane alanyl aminopeptidase, EC 3.4.11.2, 3.4.11.1, 3.4.11.23, 3.4.13.3
   H2O + Cys-Gly <=> Glycine + L-Cysteine  (cytosol)

4. Isocitrate:NADP+ oxidoreductase (decarboxylating), EC 1.1.1.42
   NADP + Isocitrate => NADPH + CO2 + 2-Oxoglutarate  (cytosol)

5. S-adenosylmethioninamine:cadaverine 3-aminopropyltransferase, EC 2.5.1.16
   S-Adenosylmethioninamine + Cadaverine => H+ + 5-Methylthioadenosine + Aminopropylcadaverine  (cytosol)

6. 2'-deoxyribonucleoside-diphosphate:tryparedoxin-disulfide, EC 1.17.4.1
   H2O + 2'-Deoxyribonucleoside diphosphate + Tryparedoxin disulfide => 2 H+ + Ribonucleoside diphosphate + Tryparedoxin  (cytosol)

7. 2'-deoxyribonucleoside-diphosphate:trypanothione-disulfide, EC 1.17.4.1
   TSH + Ribonucleoside diphosphate => H2O + TSST + 2'-Deoxyribonucleoside diphosphate  (cytosol)

Subsystem: Glutathione metabolism